iTcru (maureencarey/paradigm): Fatty Acid Metabolism
Organism: an organism or community that the file does not name
11 reactions.
The model file names no subsystems; reactions are grouped by the subsystem or pathway that their identifiers have in BiGG, VMH, KEGG or MetaCyc, so a group may be only a fragment of its pathway.

reaction | equation | compartment | EC | gene rule | PMID
Coniferonic acid:CoA ligase (AMP-forming) | ATP + Coniferonic acid (18:4(5Z,9Z,12Z,15Z)) + CoA → AMP + Coniferonyl-coa + H+ + Diphosphate | cytoplasm | - | - | -
Fatty acid  CoA ligase  tetradecenoate | ATP + CoA + Tetradecenoate (n-C14:1) → AMP + Diphosphate + Tetradecenoyl-CoA (n-C14:1CoA) | cytoplasm | 6.2.1.3 | - | -
Pinolenic acid:CoA ligase (AMP-forming) | ATP + CoA + Pinolenic acid (18:3(5Z,9Z,12Z)) → AMP + Pinolenyl-coa + Diphosphate | cytoplasm | - | - | -
Long-Chain-Fatty-Acid Coenzyme A Ligase | ATP + CoA + Dodecanoate (n-C12:0) → AMP + Dodecanoyl-CoA (n-C12:0CoA) + Diphosphate | cytoplasm | - | - | -
Long-chain-fatty-acid-[acyl-carrier-protein] ligase (18:1(9Z)) | Acyl carrier protein + ATP + Octadecenoate (18:1(9Z)) → AMP + H+ + Cis-octadec-9-enoyl-[acyl-carrier protein] ((9Z)-n-C18:1) + Diphosphate | cytoplasm | - | - | -
Long-chain-fatty-acid-[acyl-carrier-protein] ligase (14:0) | Acyl carrier protein + ATP + Tetradecanoate (n-C14:0) → AMP + H+ + Myristoyl-ACP (n-C14:0ACP) + Diphosphate | cytoplasm | 6.2.1.20 | - | -
Long-chain-fatty-acid-[acyl-carrier-protein] ligase (16:0) | Acyl carrier protein + ATP + Hexadecanoate (n-C16:0) → AMP + H+ + Palmitoyl-ACP (n-C16:0ACP) + Diphosphate | cytoplasm | 6.2.1.20 | - | -
Long-chain-fatty-acid-[acyl-carrier-protein] ligase (16:1(9Z)) | Acyl carrier protein + ATP + Hexadecenoate (n-C16:1) → AMP + H+ + Cis-hexadec-9-enoyl-[acyl-carrier protein] (n-C16:1) + Diphosphate | cytoplasm | - | - | -
Long-chain-fatty-acid-[acyl-carrier-protein] ligase (18:1(11Z)) | Acyl carrier protein + ATP + Octadecenoate (n-C18:1) → AMP + H+ + Cis-octadec-11-enoyl-[acyl-carrier protein] (n-C18:1) + Diphosphate | cytoplasm | - | - | -
Long-chain-fatty-acid-[acyl-carrier-protein] ligase (18:0) | Acyl carrier protein + ATP + Octadecanoate (n-C18:0) → AMP + H+ + Octadecanoyl-ACP (n-C18:0ACP) + Diphosphate | cytoplasm | 6.2.1.20 | - | -
Palmitoyl Coenzyme A Hydrolase | CoA + H+ + Hexacosanoate n C260 → H2O + Hexacosanoyl CoA n C260CoA | cytoplasm | - | - | -